De Novo Triacylglycerol Biosynthesis TG(i-20:0/i-17:0/i-15:0) (SMP0164233)

Organism: Bos taurus
Category: Metabolite Pathway / Metabolic
Propagated by homology from SMP0040525

Description
A triglyceride (TG, triacylglycerol, TAG, or triacylglyceride) is an ester derived from glycerol and three fatty acids. Triglycerides are the main constituents of body fat in humans and other animals, as well as vegetable fat. They are also present in the blood to enable the bidirectional transference of adipose fat and blood glucose from the liver, and are a major component of human skin oils. (Wikipedia) De novo biosynthesis of triglycerides is also known as the phosphatidic acid pathway, and it is mainly associated with the liver and adipose tissue. All membrane-localized enzymes are coloured dark green in the image. First, dihydroxyacetone phosphate (or glycerone phosphate) from glycolysis is used by the cytosolic enzyme glycerol-3-phosphate dehydrogenase [NAD(+)] to synthesize sn-glycerol 3-phosphate. Second, the mitochondrial outer membrane enzyme glycerol-3-phosphate acyltransferase esterifies an acyl-group to the sn-1 position of sn-glycerol 3-phosphate to form 1-acyl-sn-glycerol 3-phosphate (lysophosphatidic acid or LPA). The next three steps are localized to the endoplasmic reticulum membrane. The enzyme 1-acyl-sn-glycerol-3-phosphate acyltransferase converts LPA into phosphatidic acid (1,2-diacyl-sn-glycerol 3-phosphate) by esterifying an acyl-group to the sn-2 position of the glycerol backbone. Next, magnesium-dependent phosphatidate phosphatase catalyzes the conversion of phosphatidic acid into diacylglycerol. Last, the enzyme diacylglycerol O-acyltransferase synthesizes triacylglycerol from diacylglycerol and a fatty acyl-CoA.

Proteins
Glycerol-3-phosphate dehydrogenase [NAD(+)], cytoplasmic (GPD1, Q5EA88)

Metabolites
Coenzyme A; DG(i-20:0/i-17:0/0:0); Dihydroxyacetone phosphate; Glycerol 3-phosphate; Hydrogen Ion; Isoeicosanoyl-CoA; Isoheptadecanoyl-CoA; Isopentadecanoyl-CoA; LysoPA(i-20:0/0:0); NAD; NADH; PA(i-20:0/i-17:0); Phosphate; TG(i-20:0/i-17:0/i-15:0); Water

Reactions among these elements
1. Dihydroxyacetone phosphate + NADH => Glycerol 3-phosphate + NAD; enzyme: Glycerol-3-phosphate dehydrogenase [NAD(+)], cytoplasmic (GPD1)
2. Isoeicosanoyl-CoA + Glycerol 3-phosphate => Coenzyme A + LysoPA(i-20:0/0:0); enzyme: Glycerol-3-phosphate acyltransferase (GNPAT)
3. LysoPA(i-20:0/0:0) + Isoheptadecanoyl-CoA => Coenzyme A + PA(i-20:0/i-17:0); enzyme: 1-Acyl-sn-glycerol-3-phosphate acyltransferase (AGPAT1)
4. PA(i-20:0/i-17:0) + Water => DG(i-20:0/i-17:0/0:0) + Phosphate; enzyme: Phosphatidate phosphatase
5. DG(i-20:0/i-17:0/0:0) + Isopentadecanoyl-CoA => TG(i-20:0/i-17:0/i-15:0) + Coenzyme A; enzyme: Diacylglycerol O-acyltransferase

References
PMID 16305752, PMID 16276094, PMID 11860120, PMID 19393038, PMID 11827942, PMID 12077321